Path2Models BMID000000141029: Purine metabolism
Organism: Burkholderia pseudomallei (strain 1710b)
104 reactions and 144 genes.
The model assigns no subsystems; reactions are grouped by the KEGG pathway of their KEGG reaction, so a group may be only a fragment of its pathway. Arrows are two-way because the pipeline did not curate directions.

reaction | equation | compartment | EC | gene rule | PMID
ATP:pyruvate 2-O-phosphotransferase | pyruvate + ATP <=> H(+) + ADP + phosphoenolpyruvate | intracellular | 2.7.1.40 | BURPS1710b_0996 or BURPS1710b_A1638 or BURPS1710b_2358 or BURPS1710b_2561 or MetaCyc_GBYB_5437_MONOMER or MetaCyc_GBYB_996_MONOMER | -
GTP:pyruvate 2-O-phosphotransferase | H(+) + pyruvate + GTP <=> H(+) + GDP(2-) + phosphoenolpyruvate | intracellular | 2.7.1.40 | BURPS1710b_0996 or BURPS1710b_A1638 or BURPS1710b_2358 | -
2'-Deoxyguanosine 5'-diphosphate:oxidized-thioredoxin 2'-oxidoreductase | thioredoxin + GDP(2-) <=> thioredoxin disulfide + H2O + dGDP | intracellular | 1.17.4.1 | BURPS1710b_3510 or BURPS1710b_3511 or BURPS1710b_A1422 or BURPS1710b_A2032 | -
ATP:dGMP phosphotransferase | dGDP + ADP <=> ATP + dGMP(2-) | intracellular | 2.7.4.12, 2.7.4.8 | BURPS1710b_3049 | -
2'-Deoxyguanosine 5'-monophosphate phosphohydrolase | H2O + dGMP(2-) <=> 2'-deoxyguanosine + phosphate | intracellular | 3.1.3.2, 3.1.3.31, 3.1.3.5, 3.1.3.6, 3.6.1.11 | BURPS1710b_2368 | -
dGTP triphosphohydrolase | H2O + dGTP(3-) <=> H(+) + triphosphate(4-) + 2'-deoxyguanosine | intracellular | 3.1.5.1 | BURPS1710b_3727 or MetaCyc_GBYB_3726_MONOMER | -
ATP:deoxyguanosine 5'-phosphotransferase | H(+) + dGMP(2-) + ADP <=> ATP + 2'-deoxyguanosine | intracellular | 2.7.1.113, 2.7.1.74 | BURPS1710b_2368 or MetaCyc_GBYB_3316_MONOMER | -
Deoxyguanosine:orthophosphate ribosyltransferase | guanine + 2-deoxy-alpha-D-ribose 1-phosphate(2-) <=> 2'-deoxyguanosine + phosphate | intracellular | 2.4.2.1, 2.4.2.4 | - | -
2'-Deoxyguanosine 5'-triphosphate diphosphohydrolase | H2O + dGTP(3-) <=> H(+) + diphosphate(3-) + dGMP(2-) | intracellular | 3.5.4.25, 3.6.1.-, 3.6.1.19, 3.6.1.23, 3.6.1.55, 3.6.1.56 | BURPS1710b_3052 | -
5-phosphoribosylamine:diphosphate phospho-alpha-D-ribosyltransferase (glutamate-amidating) | H2O + L-glutamine zwitterion + 5-phosphoribosyl diphosphate <=> diphosphate(3-) + 5-phosphonato-D-ribosylaminium(1-) + L-glutamate | intracellular | 2.4.2.14 | BURPS1710b_A0762 or MetaCyc_GBYB_4560_MONOMER | -
Xanthosine-5'-phosphate:L-glutamine amido-ligase (AMP-forming) | H2O + 5'-xanthylate(2-) + ATP + L-glutamine zwitterion <=> 2 H(+) + diphosphate(3-) + GMP(3-) + AMP + L-glutamate | intracellular | 6.3.4.1, 6.3.5.2 | BURPS1710b_0212 or BURPS1710b_2546 or MetaCyc_GBYB_212_MONOMER or MetaCyc_GBYB_2546_MONOMER | -
5'-Phosphoribosylformylglycinamide:L-glutamine amido-ligase (ADP-forming) | H2O + ATP + L-glutamine zwitterion + N(2)-formyl-N(1)-(5-phospho-D-ribosyl)glycinamide(2-) <=> H(+) + 2-(Formamido)-N1-(5-prime-phosphoribosyl)acetamidine + ADP + L-glutamate + phosphate | intracellular | 6.3.5.3 | BURPS1710b_2463 or MetaCyc_GBYB_2463_MONOMER | -
2-(Formamido)-N1-(5-phosphoribosyl)acetamidine cyclo-ligase (ADP-forming) | H(+) + ATP + 2-(Formamido)-N1-(5-prime-phosphoribosyl)acetamidine <=> H(+) + 5-amino-1-(5-phosphonato-D-ribosyl)imidazol-3-ium + ADP + phosphate | intracellular | 6.3.3.1 | BURPS1710b_3311 or MetaCyc_GBYB_3311_MONOMER | -
5-amino-1-(5-phospho-D-ribosyl)imidazole:carbon-dioxide ligase (ADP-forming) | 2 H(+) + 5-carboxylatoamino-1-(5-O-phosphonato-D-ribosyl)imidazole(3-) + ADP + phosphate <=> ATP + 5-amino-1-(5-phosphonato-D-ribosyl)imidazol-3-ium + bicarbonate | intracellular | 6.3.4.18 | BURPS1710b_1001 or MetaCyc_GBYB_1001_MONOMER | -
1-(5-phospho-D-ribosyl)-5-amino-4-imidazolecarboxylate carboxy-lyase | 2 H(+) + 5-amino-1-(5-phosphonato-D-ribosyl)imidazole-4-carboxylate <=> CO(2) + 5-amino-1-(5-phosphonato-D-ribosyl)imidazol-3-ium | intracellular | 4.1.1.21 | MetaCyc_GBYB_1000_MONOMER or MetaCyc_GBYB_1001_MONOMER | -
Urea amidohydrolase | 2 H(+) + urea + H2O <=> CO(2) + 2 NH4(+) | intracellular | 3.5.1.5 | BURPS1710b_3133 or BURPS1710b_3134 or BURPS1710b_3135 or MetaCyc_GBYB_3133_MONOMER or MetaCyc_GBYB_3134_MONOMER or MetaCyc_GBYB_3135_MONOMER | -
(S)-ureidoglycolate amidohydrolase (decarboxylating) | 2 H(+) + H2O + (-)-ureidoglycolate <=> CO(2) + 2 NH4(+) + glyoxylate | intracellular | 3.5.3.19 | BURPS1710b_2530 or BURPS1710b_3458 or MetaCyc_GBYB_2530_MONOMER or MetaCyc_GBYB_3458_MONOMER | -
ATP:carbamate phosphotransferase | 2 H(+) + carbamoyl phosphate(2-) + ADP <=> CO(2) + NH4(+) + ATP | intracellular | 2.7.2.2 | BURPS1710b_2126 or MetaCyc_GBYB_2126_MONOMER | -
2-oxo-4-hydroxy-4-carboxy-5-ureidoimidazoline decarboxylase | H(+) + 5-hydroxy-2-oxo-4-ureido-2,5-dihydro-1H-imidazole-5-carboxylate <=> CO(2) + Allantoin | intracellular | 4.1.1.-, 4.1.1.n1 | BURPS1710b_2532 | -
Allantoin amidohydrolase | H2O + Allantoin <=> H(+) + allantoate | intracellular | 3.5.2.5 | BURPS1710b_2181 or MetaCyc_GBYB_2181_MONOMER | -
Allantoate amidinohydrolase | H2O + allantoate <=> urea + (-)-ureidoglycolate | intracellular | 3.5.3.4 | BURPS1710b_2531 or BURPS1710b_3459 or MetaCyc_GBYB_2531_MONOMER or MetaCyc_GBYB_3459_MONOMER | -
(S)-ureidoglycolate urea-lyase (glyoxylate-forming) | urea + glyoxylate <=> (-)-ureidoglycolate | intracellular | 4.3.2.3 | BURPS1710b_A1231 | -
(S)-Ureidoglycolate:NADP+ oxidoreductase | H(+) + oxalurate + NADPH <=> (-)-ureidoglycolate + NADP(+) | intracellular | 1.1.1.154 | - | -
Ureidoglycine aminohydrolase | H2O + (S)-2-ureidoglycine <=> NH4(+) + (-)-ureidoglycolate | intracellular | 3.5.3.-, 3.5.3.9 | - | -
Deoxyadenosine aminohydrolase | H(+) + H2O + 2'-deoxyadenosine <=> NH4(+) + 2'-deoxyinosine | intracellular | 3.5.4.17, 3.5.4.4 | BURPS1710b_3021 or MetaCyc_GBYB_3021_MONOMER | -
Deoxyinosine:orthophosphate ribosyltransferase | hypoxanthine + 2-deoxy-alpha-D-ribose 1-phosphate(2-) <=> phosphate + 2'-deoxyinosine | intracellular | 2.4.2.1, 2.4.2.4 | - | -
Adenosine aminohydrolase | H(+) + H2O + adenosine <=> NH4(+) + inosine | intracellular | 3.5.4.4 | BURPS1710b_3021 or MetaCyc_GBYB_3021_MONOMER | -
Inosine 5'-monophosphate phosphohydrolase | inosine + phosphate <=> IMP(2-) + H2O | intracellular | 3.1.3.1, 3.1.3.31, 3.1.3.5 | BURPS1710b_2368 | -
IMP:L-aspartate ligase (GDP-forming) | H(+) + IMP(2-) + L-aspartate(1-) + GTP <=> 2 H(+) + GDP(2-) + N(6)-(1,2-dicarboxylatoethyl)-AMP(4-) + phosphate | intracellular | 6.3.4.4 | BURPS1710b_2344 or MetaCyc_GBYB_2344_MONOMER | -
N6-(1,2-dicarboxyethyl)AMP AMP-lyase (fumarate-forming) | AMP + fumarate(2-) <=> N(6)-(1,2-dicarboxylatoethyl)-AMP(4-) | intracellular | 4.3.2.2 | BURPS1710b_3438 or MetaCyc_GBYB_3438_MONOMER | -
ATP:GMP phosphotransferase | H(+) + GMP(3-) + ATP <=> GDP(2-) + ADP | intracellular | 2.7.4.8 | BURPS1710b_3049 or MetaCyc_GBYB_3049_MONOMER | -
guanosine-3',5'-bis(diphosphate) 3'-diphosphohydrolase | H(+) + guanosine 3',5'-bis(diphosphate) + H2O <=> diphosphate(3-) + GDP(2-) | intracellular | 3.1.7.2 | BURPS1710b_3047 or MetaCyc_GBYB_3047_MONOMER | -
polyribonucleotide:phosphate guanylyltransferase | A 3'-phosphopolynucleotide + phosphate <=> GDP(2-) + A 3'-phosphopolynucleotide | intracellular | 2.7.7.8 | BURPS1710b_1430 | -
polyribonucleotide:phosphate adenylyltransferase | A 3'-phosphopolynucleotide + phosphate <=> A 3'-phosphopolynucleotide + ADP | intracellular | 2.7.7.8 | BURPS1710b_1430 | -
ATP:polynucleotide adenylyltransferase | ATP + A 3'-phosphopolynucleotide <=> diphosphate(3-) + A 3'-phosphopolynucleotide | intracellular | 2.7.7.19, 2.7.7.48, 2.7.7.6 | BURPS1710b_3048 or BURPS1710b_3750 or BURPS1710b_3785 or BURPS1710b_3786 | -
GTP:RNA guanylyltransferase (DNA-directed) | A 3'-phosphopolynucleotide + GTP <=> diphosphate(3-) + A 3'-phosphopolynucleotide | intracellular | 2.7.7.48, 2.7.7.6 | BURPS1710b_3048 or BURPS1710b_3750 or BURPS1710b_3785 or BURPS1710b_3786 | -
ATP diphosphate-lyase (cyclizing; 3',5'-cyclic-AMP-forming) | ATP <=> diphosphate(3-) + 3',5'-cyclic AMP(1-) | intracellular | 4.6.1.1 | BURPS1710b_0923 or MetaCyc_GBYB_204_MONOMER or MetaCyc_GBYB_3579_MONOMER or MetaCyc_GBYB_923_MONOMER | -
Deoxyadenosine 5'-triphosphate:DNA deoxynucleotidyltransferase (DNA-directed) | diphosphate(3-) + DNA <=> dATP + DNA | intracellular | 2.7.7.7 | BURPS1710b_0300 or BURPS1710b_1177 or BURPS1710b_1599 or BURPS1710b_2373 or BURPS1710b_2442 or BURPS1710b_3040 or BURPS1710b_3449 or BURPS1710b_A0851 | -
2'-Deoxyadenosine 5'-triphosphate:oxydized-thioredoxin 2'-oxidoreductase | thioredoxin + ATP <=> thioredoxin disulfide + H2O + dATP | intracellular | 1.17.4.2 | BURPS1710b_2809 | -
ATP:dADP phosphotransferase | ATP + dADP <=> dATP + ADP | intracellular | 2.7.4.6 | BURPS1710b_2358 or BURPS1710b_0996 or BURPS1710b_A1638 or MetaCyc_GBYB_2358_MONOMER | -
dATP:pyruvate 2-O-phosphotransferase | pyruvate + dATP <=> H(+) + dADP + phosphoenolpyruvate | intracellular | 2.7.1.40 | BURPS1710b_0996 or BURPS1710b_A1638 or BURPS1710b_2358 | -
2'-Deoxyadenosine 5'-diphosphate:oxidized-thioredoxin 2'-oxidoreductase | thioredoxin + ADP <=> thioredoxin disulfide + H2O + dADP | intracellular | 1.17.4.1 | BURPS1710b_3510 or BURPS1710b_3511 or BURPS1710b_A1422 or BURPS1710b_A2032 or MetaCyc_GBYB_5830_MONOMER or MetaCyc_GBYB_3510_MONOMER or MetaCyc_GBYB_3511_MONOMER | -
ATP:dAMP phosphotransferase | dADP + ADP <=> ATP + dAMP | intracellular | 2.7.4.11, 2.7.4.3 | BURPS1710b_1080 | -
2'-Deoxyadenosine 5'-monophosphate phosphohydrolase | H2O + dAMP <=> 2'-deoxyadenosine + phosphate | intracellular | 3.1.3.5 | BURPS1710b_2368 | -
ATP:deoxyadenosine 5'-phosphotransferase | H(+) + dAMP + ADP <=> ATP + 2'-deoxyadenosine | intracellular | 2.7.1.74, 2.7.1.76 | BURPS1710b_2368 | -
Deoxyadenosine:orthophosphate ribosyltransferase | adenine + 2-deoxy-alpha-D-ribose 1-phosphate(2-) <=> 2'-deoxyadenosine + phosphate | intracellular | 2.4.2.1, 2.4.2.4 | - | -
2'-Deoxyguanosine 5'-triphosphate:oxydized-thioredoxin 2'-oxidoreductase | thioredoxin + GTP <=> thioredoxin disulfide + H2O + dGTP(3-) | intracellular | 1.17.4.2 | BURPS1710b_2809 | -
ATP:dGDP phosphotransferase | H(+) + ATP + dGDP <=> dGTP(3-) + ADP | intracellular | 2.7.4.6 | BURPS1710b_2358 or BURPS1710b_0996 or BURPS1710b_A1638 or MetaCyc_GBYB_2358_MONOMER | -
Deoxyguanosine 5'-triphosphate:DNA deoxynucleotidyltransferase (DNA-directed) | diphosphate(3-) + DNA <=> dGTP(3-) + DNA | intracellular | 2.7.7.7 | BURPS1710b_0300 or BURPS1710b_1177 or BURPS1710b_1599 or BURPS1710b_2373 or BURPS1710b_2442 or BURPS1710b_3040 or BURPS1710b_3449 or BURPS1710b_A0851 | -
dGTP:pyruvate 2-O-phosphotransferase | pyruvate + dGTP(3-) <=> H(+) + dGDP + phosphoenolpyruvate | intracellular | 2.7.1.40 | BURPS1710b_0996 or BURPS1710b_A1638 or BURPS1710b_2358 | -
AMP:diphosphate phospho-D-ribosyltransferase | adenine + 5-phosphoribosyl diphosphate <=> diphosphate(3-) + AMP | intracellular | 2.4.2.7, 2.4.2.8 | BURPS1710b_0772 or MetaCyc_GBYB_772_MONOMER | -
Xanthosine-5'-phosphate:ammonia ligase (AMP-forming) | 2 H(+) + diphosphate(3-) + GMP(3-) + AMP <=> NH4(+) + 5'-xanthylate(2-) + ATP | intracellular | 6.3.4.1, 6.3.5.2 | BURPS1710b_0212 or BURPS1710b_2546 or MetaCyc_GBYB_2546_MONOMER | -
Guanine aminohydrolase | H(+) + H2O + guanine <=> NH4(+) + 9H-xanthine | intracellular | 3.5.4.3 | BURPS1710b_3023 or MetaCyc_GBYB_3024_MONOMER | -
allantoate amidinohydrolase (decarboxylating) | 2 H(+) + H2O + allantoate <=> CO(2) + NH4(+) + (S)-2-ureidoglycine | intracellular | 3.5.3.9 | MetaCyc_GBYB_4050_MONOMER or MetaCyc_GBYB_1308_MONOMER or MetaCyc_GBYB_2180_MONOMER | -
XMP:pyrophosphate phosphoribosyltransferase | 9H-xanthine + 5-phosphoribosyl diphosphate <=> diphosphate(3-) + 5'-xanthylate(2-) | intracellular | 2.4.2.22, 2.4.2.8 | BURPS1710b_3516 | -
IMP:diphosphate phospho-D-ribosyltransferase | hypoxanthine + 5-phosphoribosyl diphosphate <=> diphosphate(3-) + IMP(2-) | intracellular | 2.4.2.8 | BURPS1710b_3516 or MetaCyc_GBYB_3516_MONOMER | -
IMP:NAD+ oxidoreductase | H(+) + NADH(2-) + 5'-xanthylate(2-) <=> IMP(2-) + H2O + NAD(+) | intracellular | 1.1.1.205 | BURPS1710b_2549 or BURPS1710b_A1360 or BURPS1710b_A2480 or MetaCyc_GBYB_5158_MONOMER or MetaCyc_GBYB_6278_MONOMER or MetaCyc_GBYB_2549_MONOMER | -
Inosine 5'-triphosphate pyrophosphohydrolase | H2O + ITP(3-) <=> H(+) + diphosphate(3-) + IMP(2-) | intracellular | 3.6.1.-, 3.6.1.19, 3.6.1.8 | BURPS1710b_3052 | -
IMP 1,2-hydrolase (decyclizing) | IMP(2-) + H2O <=> 5-formamido-1-(5-phospho-D-ribosyl)imidazole-4-carboxamide(2-) | intracellular | 2.1.2.3, 3.5.4.10 | BURPS1710b_3403 or MetaCyc_GBYB_3404_MONOMER | -
10-Formyltetrahydrofolate:5'-phosphoribosyl-5-amino-4-imidazolecarboxamide formyltransferase | 10-formyltetrahydrofolate(2-) + 5-amino-1-(5-phospho-D-ribosyl)imidazole-4-carboxamide(2-) <=> 5-formamido-1-(5-phospho-D-ribosyl)imidazole-4-carboxamide(2-) + (6S)-5,6,7,8-tetrahydrofolate | intracellular | 2.1.2.3 | BURPS1710b_3403 or BURPS1710b_1126 or BURPS1710b_1349 or MetaCyc_GBYB_3404_MONOMER | -
5-formaminoimidazole-4-carboxamide-1-beta-D-ribofuranosyl 5'-monophosphate synthetase | ATP + 5-amino-1-(5-phospho-D-ribosyl)imidazole-4-carboxamide(2-) + formate <=> 5-formamido-1-(5-phospho-D-ribosyl)imidazole-4-carboxamide(2-) + ADP + phosphate | intracellular | 6.3.4.- | BURPS1710b_3403 | -
10-Formyltetrahydrofolate:5'-phosphoribosylglycinamide formyltransferase | H(+) + N(2)-formyl-N(1)-(5-phospho-D-ribosyl)glycinamide(2-) + (6S)-5,6,7,8-tetrahydrofolate <=> 10-formyltetrahydrofolate(2-) + N(1)-(5-phospho-D-ribosyl)glycinamide(1-) | intracellular | 2.1.2.2 | BURPS1710b_1126 or BURPS1710b_1349 or BURPS1710b_3403 or MetaCyc_GBYB_1126_MONOMER | -
5-Phospho-D-ribosylamine:glycine ligase (ADP-forming) | H(+) + N(1)-(5-phospho-D-ribosyl)glycinamide(1-) + ADP + phosphate <=> glycine + ATP + 5-phosphonato-D-ribosylaminium(1-) | intracellular | 6.3.4.13 | BURPS1710b_1384 or MetaCyc_GBYB_1384_MONOMER | -
5'-Inosinate phosphoribohydrolase | hypoxanthine + D-ribose 5-phosphate <=> IMP(2-) + H2O | intracellular | 3.2.2.12 | BURPS1710b_3516 | -
GMP:diphosphate 5-phospho-alpha-D-ribosyltransferase | guanine + 5-phosphoribosyl diphosphate <=> diphosphate(3-) + GMP(3-) | intracellular | 2.4.2.22, 2.4.2.7, 2.4.2.8 | BURPS1710b_3516 or BURPS1710b_0772 or MetaCyc_GBYB_3516_MONOMER | -
Guanosine 5'-monophosphate phosphohydrolase | guanosine + phosphate <=> GMP(3-) + H2O | intracellular | 3.1.3.1, 3.1.3.2, 3.1.3.25, 3.1.3.31, 3.1.3.5, 3.1.3.6, 3.6.1.11 | BURPS1710b_2368 | -
GTP diphosphohydrolase (diphosphate-forming) | H2O + GTP <=> H(+) + diphosphate(3-) + GMP(3-) | intracellular | 3.5.4.25, 3.6.1.19, 3.6.1.55, 3.6.1.8, 3.6.1.9 | BURPS1710b_3052 | -
ATP:sulfate adenylyltransferase | H(+) + ATP + sulfate <=> diphosphate(3-) + adenosine 5'-phosphosulfate | intracellular | 2.7.7.4 | BURPS1710b_1169 or BURPS1710b_1170 or BURPS1710b_2649 or MetaCyc_GBYB_1169_MONOMER or MetaCyc_GBYB_1170_MONOMER or MetaCyc_GBYB_2649_MONOMER | -
ATP:adenylylsulfate 3'-phosphotransferase | H(+) + 3'-phosphoadenosine-5'-phosphosulfate + ADP <=> adenosine 5'-phosphosulfate + ATP | intracellular | 2.7.1.25 | BURPS1710b_2668 or BURPS1710b_2799 or BURPS1710b_A1028 or MetaCyc_GBYB_4826_MONOMER or MetaCyc_GBYB_2668_MONOMER or MetaCyc_GBYB_2799_MONOMER | -
XTP pyrophosphohydrolase | H(+) + diphosphate(3-) + 5'-xanthylate(2-) <=> XTP(3-) + H2O | intracellular | 3.6.1.-, 3.6.1.19 | BURPS1710b_3052 | -
2'-Deoxyinosine-5'-triphosphate pyrophosphohydrolase | dITP + H2O <=> H(+) + diphosphate(3-) + dIMP | intracellular | 3.6.1.-, 3.6.1.19 | BURPS1710b_3052 | -
GTP diphosphate-lyase (cyclizing; 3',5'-cyclic-GMP-forming) | diphosphate(3-) + 3',5'-cyclic GMP(1-) <=> GTP | intracellular | 4.6.1.1, 4.6.1.2 | BURPS1710b_0923 | -
1-(5'-Phosphoribosyl)-5-amino-4-imidazolecarboxamide:pyrophosphate phosphoribosyltransferase | 5-phosphoribosyl diphosphate + 5-amino-4-imidazolecarboxyamide <=> diphosphate(3-) + 5-amino-1-(5-phospho-D-ribosyl)imidazole-4-carboxamide(2-) | intracellular | 2.4.2.7 | BURPS1710b_0772 | -
1-(5'-Phosphoribosyl)-5-amino-4-(N-succinocarboxamide)-imidazole AMP-lyase | (2S)-2-[5-amino-1-(5-O-phosphonato-beta-D-ribosyl)imidazole-4-carboxamido]succinate <=> 5-amino-1-(5-phospho-D-ribosyl)imidazole-4-carboxamide(2-) + fumarate(2-) | intracellular | 4.3.2.2 | BURPS1710b_3438 or MetaCyc_GBYB_3438_MONOMER | -
hypoxanthine:NAD+ oxidoreductase | H2O + hypoxanthine + NAD(+) <=> H(+) + NADH(2-) + 9H-xanthine | intracellular | 1.1.1.204, 1.17.1.4 | BURPS1710b_3213 or BURPS1710b_3215 | -
xanthine:NAD+ oxidoreductase | H(+) + NADH(2-) + 7,9-dihydro-1H-purine-2,6,8(3H)-trione <=> 9H-xanthine + H2O + NAD(+) | intracellular | 1.1.1.204, 1.17.1.4 | BURPS1710b_3213 or BURPS1710b_3215 | -
Hypoxanthine:oxygen oxidoreductase | H2O + hypoxanthine + dioxygen <=> 9H-xanthine + hydrogen peroxide | intracellular | 1.17.1.4, 1.17.3.2, 1.2.3.11 | BURPS1710b_3213 or BURPS1710b_3215 | -
Xanthine:oxygen oxidoreductase | hydrogen peroxide + 7,9-dihydro-1H-purine-2,6,8(3H)-trione <=> 9H-xanthine + H2O + dioxygen | intracellular | 1.17.3.2 | BURPS1710b_3213 or BURPS1710b_3215 | -
Xanthosine 5'-phosphate phosphohydrolase | H2O + 5'-xanthylate(2-) <=> xanthosine + phosphate | intracellular | 3.1.3.5 | BURPS1710b_2368 | -
ATP:GDP phosphotransferase | H(+) + GTP + ADP <=> ATP + GDP(2-) | intracellular | 2.7.4.6, 2.7.4.8 | BURPS1710b_2358 or BURPS1710b_0996 or BURPS1710b_A1638 | -
GTP phosphohydrolase | H(+) + H2O + GTP <=> H(+) + GDP(2-) + phosphate | intracellular | 3.6.1.15, 3.6.1.3, 3.6.1.5, 3.6.5.-, 3.6.5.1, 3.6.5.2, 3.6.5.3, 3.6.5.4, 3.6.5.5, 3.6.5.6, 3.6.5.n1 | MetaCyc_GBYB_105_MONOMER or MetaCyc_GBYB_1804_MONOMER or MetaCyc_GBYB_3777_MONOMER or MetaCyc_GBYB_3793_MONOMER or MetaCyc_GBYB_3522_MONOMER | -
(S)(+)-Allantoin racemase | Allantoin <=> Allantoin | intracellular | 5.1.99.3 | BURPS1710b_2534 | -
ATP:D-ribose-5-phosphate diphosphotransferase | H(+) + AMP + 5-phosphoribosyl diphosphate <=> ATP + D-ribose 5-phosphate | intracellular | 2.7.6.1 | BURPS1710b_0753 or MetaCyc_GBYB_753_MONOMER | -
D-Ribose 1,5-phosphomutase | alpha-D-ribose 1-phosphate(2-) <=> D-ribose 5-phosphate | intracellular | 5.4.2.2, 5.4.2.7 | BURPS1710b_3143 | -
AMP phosphoribohydrolase | adenine + D-ribose 5-phosphate <=> AMP + H2O | intracellular | 3.2.2.4 | BURPS1710b_A0857 or MetaCyc_GBYB_4655_MONOMER | -
ADP-ribose ribophosphohydrolase | H2O + ADP-D-ribose <=> 2 H(+) + AMP + D-ribose 5-phosphate | intracellular | 3.6.1.-, 3.6.1.13, 3.6.1.21, 3.6.1.53 | BURPS1710b_1451 | -
1-(5-Phosphoribosyl)-5-amino-4-carboxyimidazole:L-aspartate ligase (ADP-forming) | H(+) + (2S)-2-[5-amino-1-(5-O-phosphonato-beta-D-ribosyl)imidazole-4-carboxamido]succinate + ADP + phosphate <=> ATP + L-aspartate(1-) + 5-amino-1-(5-phosphonato-D-ribosyl)imidazole-4-carboxylate | intracellular | 6.3.2.6 | BURPS1710b_0999 or MetaCyc_GBYB_999_MONOMER | -
5-carboxyamino-1-(5-phospho-D-ribosyl)imidazole carboxymutase | 5-amino-1-(5-phosphonato-D-ribosyl)imidazole-4-carboxylate <=> 5-carboxylatoamino-1-(5-O-phosphonato-D-ribosyl)imidazole(3-) | intracellular | 5.4.99.18 | BURPS1710b_1000 or MetaCyc_GBYB_1000_MONOMER | -
ATP:ADP phosphatransferase | ATP + ADP <=> ATP + ADP | intracellular | 2.4.2.12, 2.7.4.6, 3.6.4.10 | BURPS1710b_2358 or BURPS1710b_0996 or BURPS1710b_A1638 | -
ATP:AMP phosphotransferase | AMP + ATP <=> 2 ADP | intracellular | 2.7.4.3 | BURPS1710b_1080 or MetaCyc_GBYB_1080_MONOMER | -
ATP:adenosine 5'-phosphotransferase | H(+) + AMP + ADP <=> adenosine + ATP | intracellular | 2.7.1.20, 2.7.1.74 | BURPS1710b_3506 or BURPS1710b_2368 | -
Adenosine 5'-monophosphate phosphohydrolase | adenosine + phosphate <=> AMP + H2O | intracellular | 3.1.3.1, 3.1.3.2, 3.1.3.31, 3.1.3.5, 3.1.3.6, 3.6.1.11, 3.6.1.5, 3.6.1.9 | BURPS1710b_2368 or BURPS1710b_3506 | -
Adenosine:phosphate alpha-D-ribosyltransferase | adenosine + phosphate <=> adenine + alpha-D-ribose 1-phosphate(2-) | intracellular | 2.4.2.1, 2.4.2.28 | - | -
guanosine:phosphate alpha-D-ribosyltransferase | guanine + alpha-D-ribose 1-phosphate(2-) <=> guanosine + phosphate | intracellular | 2.4.2.1, 2.4.2.15 | - | -
ATP:IDP phosphotransferase | H(+) + ATP + IDP <=> ITP(3-) + ADP | intracellular | 2.7.4.6 | BURPS1710b_2358 | -
5-hydroxyisourate amidohydrolase | H(+) + 5-hydroxy-2-oxo-4-ureido-2,5-dihydro-1H-imidazole-5-carboxylate <=> 5-hydroxyisouric acid + H2O | intracellular | 3.5.2.17 | BURPS1710b_2527 | -
guanosine 3'-diphosphate 5'-triphosphate 5'-phosphohydrolase | 2 H(+) + guanosine 3',5'-bis(diphosphate) + phosphate <=> H(+) + guanosine 3'-diphosphate 5'-triphosphate + H2O | intracellular | 3.6.1.11, 3.6.1.40 | BURPS1710b_1627 or MetaCyc_GBYB_1627_MONOMER | -
ATP:GTP 3'-diphosphotransferase | H(+) + AMP + guanosine 3'-diphosphate 5'-triphosphate <=> ATP + GTP | intracellular | 2.7.6.5 | BURPS1710b_1887 or MetaCyc_GBYB_1887_MONOMER | -
P1,P4-bis(5'-adenosyl)-tetraphosphate nucleotidebisphosphohydrolase | 2 H(+) + 2 ADP <=> P(1),P(4)-bis(5'-adenosyl) tetraphosphate(4-) + H2O | intracellular | 3.6.1.41 | BURPS1710b_3164 or MetaCyc_GBYB_3164_MONOMER | -
2',3'-Cyclic GMP 3'-nucleotidohydrolase | H2O + 2',3'-cyclic GMP <=> H(+) + 3'-GMP | intracellular | 3.1.4.16 | BURPS1710b_0611 | -
2',3'-Cyclic AMP 3'-nucleotidohydrolase | H2O + 2',3'-cyclic AMP <=> H(+) + 3'-AMP | intracellular | 3.1.4.16 | BURPS1710b_0611 | -
ATP:dIDP phosphotransferase | dIDP + ATP <=> dITP + ADP | intracellular | 2.7.4.6 | BURPS1710b_2358 | -
ATP phosphohydrolase | H2O + ATP <=> H(+) + ADP + phosphate | intracellular | 3.6.3.6 | MetaCyc_GBYB_1847_MONOMER or MetaCyc_GBYB_2709_MONOMER | -
Carbamoyl-phosphate:oxamate carbamoyltransferase | oxalurate + phosphate <=> carbamoyl phosphate(2-) + oxamate | intracellular | 2.1.3.5 | - | -

Genes: BURPS1710b_0996, BURPS1710b_A1638, BURPS1710b_2358, BURPS1710b_2561, MetaCyc_GBYB_5437_MONOMER, MetaCyc_GBYB_996_MONOMER, BURPS1710b_0753, MetaCyc_GBYB_753_MONOMER, BURPS1710b_3143, BURPS1710b_3510, BURPS1710b_3511, BURPS1710b_A1422, BURPS1710b_A2032, BURPS1710b_A0762, MetaCyc_GBYB_4560_MONOMER, BURPS1710b_1384, MetaCyc_GBYB_1384_MONOMER, BURPS1710b_1126, BURPS1710b_1349, BURPS1710b_3403, MetaCyc_GBYB_1126_MONOMER, BURPS1710b_3311, MetaCyc_GBYB_3311_MONOMER, MetaCyc_GBYB_3404_MONOMER, BURPS1710b_3438, MetaCyc_GBYB_3438_MONOMER, BURPS1710b_0999, MetaCyc_GBYB_999_MONOMER, BURPS1710b_1430, BURPS1710b_0923, MetaCyc_GBYB_204_MONOMER, MetaCyc_GBYB_3579_MONOMER, MetaCyc_GBYB_923_MONOMER, BURPS1710b_3048, BURPS1710b_3750, BURPS1710b_3785, BURPS1710b_3786, BURPS1710b_2809, BURPS1710b_0300, BURPS1710b_1177, BURPS1710b_1599, BURPS1710b_2373, BURPS1710b_2442, BURPS1710b_3040, BURPS1710b_3449, BURPS1710b_A0851, MetaCyc_GBYB_2358_MONOMER, MetaCyc_GBYB_5830_MONOMER, MetaCyc_GBYB_3510_MONOMER, MetaCyc_GBYB_3511_MONOMER, BURPS1710b_1080, MetaCyc_GBYB_1080_MONOMER, BURPS1710b_2344, MetaCyc_GBYB_2344_MONOMER, BURPS1710b_2368, BURPS1710b_3506, BURPS1710b_0772, MetaCyc_GBYB_772_MONOMER, BURPS1710b_3021, MetaCyc_GBYB_3021_MONOMER, BURPS1710b_A0857, MetaCyc_GBYB_4655_MONOMER, BURPS1710b_2549, BURPS1710b_A1360, BURPS1710b_A2480, MetaCyc_GBYB_5158_MONOMER, MetaCyc_GBYB_6278_MONOMER, MetaCyc_GBYB_2549_MONOMER, BURPS1710b_0212, BURPS1710b_2546, MetaCyc_GBYB_2546_MONOMER, MetaCyc_GBYB_212_MONOMER, BURPS1710b_3516, MetaCyc_GBYB_3516_MONOMER, BURPS1710b_3049, MetaCyc_GBYB_3049_MONOMER, BURPS1710b_3023, MetaCyc_GBYB_3024_MONOMER, BURPS1710b_A1231, BURPS1710b_2531, BURPS1710b_3459, MetaCyc_GBYB_2531_MONOMER, MetaCyc_GBYB_3459_MONOMER, BURPS1710b_2181, MetaCyc_GBYB_2181_MONOMER, BURPS1710b_3133, BURPS1710b_3134, BURPS1710b_3135, MetaCyc_GBYB_3133_MONOMER, MetaCyc_GBYB_3134_MONOMER, MetaCyc_GBYB_3135_MONOMER, BURPS1710b_2534, BURPS1710b_2530, BURPS1710b_3458, MetaCyc_GBYB_2530_MONOMER, MetaCyc_GBYB_3458_MONOMER, BURPS1710b_2527, BURPS1710b_3047, MetaCyc_GBYB_3047_MONOMER, BURPS1710b_1627, MetaCyc_GBYB_1627_MONOMER, BURPS1710b_1887, MetaCyc_GBYB_1887_MONOMER, BURPS1710b_3164, MetaCyc_GBYB_3164_MONOMER, BURPS1710b_1169, BURPS1710b_1170, BURPS1710b_2649, MetaCyc_GBYB_1169_MONOMER, MetaCyc_GBYB_1170_MONOMER, MetaCyc_GBYB_2649_MONOMER, BURPS1710b_2668, BURPS1710b_2799, BURPS1710b_A1028, MetaCyc_GBYB_4826_MONOMER, MetaCyc_GBYB_2668_MONOMER, MetaCyc_GBYB_2799_MONOMER, BURPS1710b_3213, BURPS1710b_3215, BURPS1710b_2463, MetaCyc_GBYB_2463_MONOMER, BURPS1710b_3052, BURPS1710b_0611, BURPS1710b_3727, MetaCyc_GBYB_3726_MONOMER, BURPS1710b_1451, BURPS1710b_2126, MetaCyc_GBYB_2126_MONOMER, BURPS1710b_1001, MetaCyc_GBYB_1001_MONOMER, BURPS1710b_1000, MetaCyc_GBYB_1000_MONOMER, BURPS1710b_2532, MetaCyc_GBYB_3316_MONOMER, MetaCyc_GBYB_1847_MONOMER, MetaCyc_GBYB_2709_MONOMER, MetaCyc_GBYB_105_MONOMER, MetaCyc_GBYB_1804_MONOMER, MetaCyc_GBYB_3777_MONOMER, MetaCyc_GBYB_3793_MONOMER, MetaCyc_GBYB_3522_MONOMER, MetaCyc_GBYB_4050_MONOMER, MetaCyc_GBYB_1308_MONOMER, MetaCyc_GBYB_2180_MONOMER